A KEGG organism pathway
Organism: Borreliella afzelii HLJ01 (Prokaryotes > Bacteria > Spirochaetota > Borreliella)
Genes are placed on KEGG's reference pathway by orthology. The organism may not use every step.

Reactions:
- Hexadecanoic acid => Palmitoyl-CoA. ATP + Hexadecanoic acid + CoA <=> AMP + Palmitoyl-CoA + Diphosphate (R01280, EC 6.2.1.3). Catalysed by long-chain-fatty-acid---CoA ligase: BafHLJ01_0649, BafHLJ01_0142.
- Long-chain fatty acid => Long-chain acyl-CoA. ATP + Long-chain fatty acid + CoA <=> AMP + Diphosphate + Long-chain acyl-CoA (R00390, EC 6.2.1.3). Catalysed by long-chain-fatty-acid---CoA ligase: BafHLJ01_0649, BafHLJ01_0142.

Other genes on the map:
- BafHLJ01_0772: acyl carrier protein [K02078]

Name of this pathway: Fatty acid biosynthesis - Borreliella afzelii HLJ01
KEGG pathway bafh00061
Class: Metabolism > Lipid metabolism

Modules complete in this genome:
- beta-Oxidation, acyl-CoA synthesis (M00086)
